One subsystem of Path2Models BMID000000142027, a genome-scale metabolic model of Marinitoga piezophila (strain DSM 14283 / JCM 11233 / KA3): 14 reactions and 7 genes.
The model assigns no subsystems; reactions are grouped by the KEGG pathway of their KEGG reaction, so a group may be only a fragment of its pathway. Arrows are two-way because the pipeline did not curate directions.

1. L-Valine:pyruvate aminotransferase, EC 2.6.1.66
   3-methyl-2-oxobutanoate + L-alanine zwitterion <=> L-valine zwitterion + pyruvate  (intracellular)
   Genes: Marpi_0263 or MetaCyc_GI5V_150_MONOMER
   KEGG R01215

2. pyruvate:2-oxobutanoate acetaldehydetransferase (decarboxylating), EC 2.2.1.6, 4.1.3.18
   H(+) + 2-oxobutanoate + pyruvate <=> (S)-2-hydroxy-2-ethyl-3-oxobutanoate + CO(2)  (intracellular)
   KEGG R08648

3. R01652, EC 1.1.1.85
   H(+) + (2S)-2-isopropyl-3-oxosuccinate(2-) <=> CO(2) + 4-methyl-2-oxopentanoate  (intracellular)
   KEGG R01652

4. L-Leucine:2-oxoglutarate aminotransferase, EC 2.6.1.42, 2.6.1.6, 2.6.1.67
   4-methyl-2-oxopentanoate + L-glutamate <=> L-leucine zwitterion + 2-oxoglutarate  (intracellular)
   Genes: Marpi_0263 or MetaCyc_GI5V_263_MONOMER
   KEGG R01090

5. L-Valine:2-oxoglutarate aminotransferase, EC 2.6.1.42, 2.6.1.6
   3-methyl-2-oxobutanoate + L-glutamate <=> L-valine zwitterion + 2-oxoglutarate  (intracellular)
   Genes: Marpi_0263 or MetaCyc_GI5V_263_MONOMER
   KEGG R01214

6. L-Isoleucine:2-oxoglutarate aminotransferase, EC 2.6.1.42, 2.6.1.67
   2-oxoglutarate + L-isoleucine zwitterion <=> (S)-3-methyl-2-oxovalerate + L-glutamate  (intracellular)
   Genes: Marpi_0263 or MetaCyc_GI5V_263_MONOMER
   KEGG R02199

7. L-Isoleucine:NAD+ oxidoreductase(deaminating), EC 1.4.1.9
   H2O + L-isoleucine zwitterion + NAD(+) <=> H(+) + NADH(2-) + NH4(+) + (S)-3-methyl-2-oxovalerate  (intracellular)
   Genes: Marpi_0263
   KEGG R02196

8. (R)-2,3-Dihydroxy-3-methylpentanoate hydro-lyase, EC 4.2.1.9
   H2O + (S)-3-methyl-2-oxovalerate <=> (2R,3R)-2,3-dihydroxy-3-methylpentanoate  (intracellular)
   KEGG R05070

9. L-leucine:NAD+ oxidoreductase (deaminating), EC 1.4.1.9
   H(+) + NADH(2-) + NH4(+) + 4-methyl-2-oxopentanoate <=> L-leucine zwitterion + H2O + NAD(+)  (intracellular)
   Genes: Marpi_0263 or MetaCyc_GI5V_1350_MONOMER
   KEGG R01088

10. L-Valine:NAD+ oxidoreductase(deaminating), EC 1.4.1.23, 1.4.1.9
   H(+) + NADH(2-) + NH4(+) + 3-methyl-2-oxobutanoate <=> L-valine zwitterion + H2O + NAD(+)  (intracellular)
   Genes: Marpi_0263
   KEGG R01434

11. 3-Isopropylmalate:NAD+ oxidoreductase, EC 1.1.1.85
   H(+) + NADH(2-) + (2S)-2-isopropyl-3-oxosuccinate(2-) <=> NAD(+) + (2R,3S)-3-isopropylmalate(2-)  (intracellular)
   Genes: MetaCyc_GI5V_1970_MONOMER
   KEGG R04426

12. 3-Isopropylmalate hydro-lyase, EC 4.2.1.33
   (2R,3S)-3-isopropylmalate(2-) <=> 2-isopropylmaleate(2-) + H2O  (intracellular)
   Genes: MetaCyc_GI5V_1974_MONOMER or MetaCyc_GI5V_1975_MONOMER
   KEGG R04001

13. 2-Isopropylmalate hydro-lyase, EC 4.2.1.33
   (2S)-2-isopropylmalate(2-) <=> 2-isopropylmaleate(2-) + H2O  (intracellular)
   Genes: MetaCyc_GI5V_1974_MONOMER or MetaCyc_GI5V_1975_MONOMER
   KEGG R03968

14. acetyl-CoA:3-methyl-2-oxobutanoate C-acetyltransferase (thioester-hydrolysing, carboxymethyl-forming), EC 2.3.3.13, 4.1.3.12
   H2O + acetyl-CoA(4-) + 3-methyl-2-oxobutanoate <=> H(+) + CoA + (2S)-2-isopropylmalate(2-)  (intracellular)
   KEGG R01213

Subsystem: Valine, leucine and isoleucine biosynthesis